One subsystem of Lactobacillus rhamnosus strain 988_LRHA (Tjmoutinho/Lactobacillus), a genome-scale metabolic model of Lacticaseibacillus rhamnosus: 3 reactions and 1 gene.
The model file names no subsystems; reactions are grouped by the subsystem or pathway that their identifiers have in BiGG, VMH, KEGG or MetaCyc, so a group may be only a fragment of its pathway.

reaction | equation | compartment | EC | gene rule | PMID
rxn07875 | H2O + NAD + Geranial ⇌ NADH + 2 H+ + Geranic acid | cytosol | 1.2.1.-, 1.2.1.86 | 47715__SBML_DOTtSBML_DOT__peg_._543 | -
rxn07876 | H2O + NAD + (R)-(+)-Citronellal ⇌ NADH + 2 H+ + Citronellate | cytosol | 1.2.1.- | 47715__SBML_DOTtSBML_DOT__peg_._543 | -
rxn07885 | H2O + NAD + (S)-(-)-Citronellal ⇌ NADH + 2 H+ + Citronellate | cytosol | 1.2.1.- | 47715__SBML_DOTtSBML_DOT__peg_._543 | -

Subsystem: Geraniol degradation